Cysteine and methionine metabolism in Psychrobacter sp.
Subsystem of Psychrobacter_sp__S38_bc33__testmultiplegenomes_RAST_fbamodel_SEED_model (TheMEMOLab/SalmonMicrobialGenomeAtlas_SMGA), a genome-scale metabolic model of Psychrobacter sp.. It holds 15 reactions and 15 genes.
The model file names no subsystems; reactions are grouped by the subsystem or pathway that their identifiers have in BiGG, VMH, KEGG or MetaCyc, so a group may be only a fragment of its pathway.

reaction | equation | compartment | EC | gene rule | PMID
acetyl CoA L serine O acetyltransferase | Acetyl-CoA + L-Serine -> CoA + O-Acetyl-L-serine | cytosol_0 | 2.3.1.30 | Psychrobacter_sp._S38_bc33__testmultiplegenomes.RAST.CDS.2295 | -
O3 acetyl L serine hydrogen sulfide 2 amino 2 carboxyethyltransferase | H2S + O-Acetyl-L-serine -> Acetate + L-Cysteine | cytosol_0 | 2.5.1.47, 2.5.1.65 | Psychrobacter_sp._S38_bc33__testmultiplegenomes.RAST.CDS.1538 | -
O3-Acetyl-L-serine acetate-lyase (adding hydrogen sulfide) | H2S2O3 + O-Acetyl-L-serine <-> Acetate + H+ + S-sulfocysteine | cytosol_0 | 2.5.1.47, 2.5.1.48 | Psychrobacter_sp._S38_bc33__testmultiplegenomes.RAST.CDS.1538 | -
L-Cysteine:2-oxoglutarate aminotransferase | 2-Oxoglutarate + L-Cysteine <-> L-Glutamate + Mercaptopyruvate | cytosol_0 | 2.6.1.1, 2.6.1.3 | Psychrobacter_sp._S38_bc33__testmultiplegenomes.RAST.CDS.1717 or Psychrobacter_sp._S38_bc33__testmultiplegenomes.RAST.CDS.2169 or Psychrobacter_sp._S38_bc33__testmultiplegenomes.RAST.CDS.218 | -
O Succinyl L homoserine succinate lyase adding cysteine | L-Cysteine + O-Succinyl-L-homoserine <-> Succinate + H+ + (2R)-2-azaniumyl-4-{[(2R)-2-azaniumyl-2-carboxylatoethyl]sulfanyl}butanoate | cytosol_0 | 2.5.1.48, 4.2.99.9 | Psychrobacter_sp._S38_bc33__testmultiplegenomes.RAST.CDS.816 or Psychrobacter_sp._S38_bc33__testmultiplegenomes.RAST.CDS.131 | -
S methyl 5 thioadenosine phosphate S methyl 5 thio alpha D ribosyl transferase | Phosphate + 5-Methylthioadenosine <-> Adenine + methylthioribose-1-phosphate | cytosol_0 | 2.4.2.28 | Psychrobacter_sp._S38_bc33__testmultiplegenomes.RAST.CDS.187 | -
O4 succinyl L homoserine hydrogen sulfide S 3 amino 3 carboxypropyltransferase | H2S + O-Succinyl-L-homoserine -> Succinate + Homocysteine | cytosol_0 | 2.5.1.-, 2.5.1.48 | Psychrobacter_sp._S38_bc33__testmultiplegenomes.RAST.CDS.131 or Psychrobacter_sp._S38_bc33__testmultiplegenomes.RAST.CDS.816 | -
5 Methyltetrahydropteroyltri L glutamate L homocysteine S methyltransferase | Homocysteine + 5-Methyltetrahydropteroyltri-L-glutamate <-> L-Methionine + Tetrahydropteroyltri-L-glutamate | cytosol_0 | 2.1.1.14 | Psychrobacter_sp._S38_bc33__testmultiplegenomes.RAST.CDS.2133 | -
ATP L methionine S adenosyltransferase | H2O + ATP + L-Methionine -> Phosphate + PPi + S-Adenosyl-L-methionine + H+ | cytosol_0 | 2.5.1.6 | Psychrobacter_sp._S38_bc33__testmultiplegenomes.RAST.CDS.68 | -
L-methionine:oxidized-thioredoxin S-oxidoreductase | H2O + L-Methionine + trdox <-> L-Methionine S-oxide + trdrd | cytosol_0 | 1.8.4.13, 1.8.4.14 | Psychrobacter_sp._S38_bc33__testmultiplegenomes.RAST.CDS.2676 or Psychrobacter_sp._S38_bc33__testmultiplegenomes.RAST.CDS.867 | -
O acetyl L homoserine acetate lyase L homocysteine forming | H2S2O3 + O-Acetyl-L-homoserine + trdrd -> Acetate + H+ + Sulfite + Homocysteine + trdox | cytosol_0 | - | Psychrobacter_sp._S38_bc33__testmultiplegenomes.RAST.CDS.816 or Psychrobacter_sp._S38_bc33__testmultiplegenomes.RAST.CDS.131 | -
5-Methyltetrahydrofolate:L-homocysteine S-methyltransferase | Homocysteine + 5-Methyltetrahydrofolate <-> L-Methionine + Tetrahydrofolate | cytosol_0 | 2.1.1.13 | Psychrobacter_sp._S38_bc33__testmultiplegenomes.RAST.CDS.1616 | -
S-Adenosyl-L-homocysteine hydrolase | H2O + S-Adenosyl-homocysteine <-> Homocysteine + Adenosine | cytosol_0 | 3.3.1.1 | Psychrobacter_sp._S38_bc33__testmultiplegenomes.RAST.CDS.2701 | -
Acetyl-CoA:L-homoserine O-acetyltransferase | Acetyl-CoA + L-Homoserine -> CoA + O-Acetyl-L-homoserine | cytosol_0 | 2.3.1.31 | Psychrobacter_sp._S38_bc33__testmultiplegenomes.RAST.CDS.1571 | -
O acetyl L homoserine hydrogen sulfide S 3 amino 3 carboxypropyltransferase | H2S + O-Acetyl-L-homoserine -> Acetate + Homocysteine | cytosol_0 | 2.5.1.49, 4.2.99.10 | Psychrobacter_sp._S38_bc33__testmultiplegenomes.RAST.CDS.131 or Psychrobacter_sp._S38_bc33__testmultiplegenomes.RAST.CDS.816 | -

Genes: Psychrobacter_sp._S38_bc33__testmultiplegenomes.RAST.CDS.2295, Psychrobacter_sp._S38_bc33__testmultiplegenomes.RAST.CDS.1538, Psychrobacter_sp._S38_bc33__testmultiplegenomes.RAST.CDS.187, Psychrobacter_sp._S38_bc33__testmultiplegenomes.RAST.CDS.131, Psychrobacter_sp._S38_bc33__testmultiplegenomes.RAST.CDS.816, Psychrobacter_sp._S38_bc33__testmultiplegenomes.RAST.CDS.2133, Psychrobacter_sp._S38_bc33__testmultiplegenomes.RAST.CDS.68, Psychrobacter_sp._S38_bc33__testmultiplegenomes.RAST.CDS.1717, Psychrobacter_sp._S38_bc33__testmultiplegenomes.RAST.CDS.2169, Psychrobacter_sp._S38_bc33__testmultiplegenomes.RAST.CDS.218, Psychrobacter_sp._S38_bc33__testmultiplegenomes.RAST.CDS.2676, Psychrobacter_sp._S38_bc33__testmultiplegenomes.RAST.CDS.867, Psychrobacter_sp._S38_bc33__testmultiplegenomes.RAST.CDS.1571, Psychrobacter_sp._S38_bc33__testmultiplegenomes.RAST.CDS.1616, Psychrobacter_sp._S38_bc33__testmultiplegenomes.RAST.CDS.2701